Thiamine metabolism in Campylobacter jejuni subsp jejuni P854
Subsystem of AGORA2 Campylobacter jejuni subsp jejuni P854, a genome-scale metabolic model of Campylobacter jejuni subsp jejuni P854, version 2.01. It holds 7 reactions and 10 genes.

- 5-amino-1-(5-phospho-D-ribosyl)imidazole + H2O => 4-Amino-5-hydroxymethyl-2-methylpyrimidine + glycolaldehyde + 0.5 O2 + phosphate in the cytosol. 4-amino-5-hydroxymethyl-2-methylpyrimidine synthetase, encoded by IB90_RS07765.
- 4-Amino-5-hydroxymethyl-2-methylpyrimidine + ATP => 4-Amino-2-methyl-5-phosphomethylpyrimidine + ADP + H+ in the cytosol. hydroxymethylpyrimidine kinase (ATP) (EC 2.7.1.49), encoded by IB90_RS01755.
- 4-Amino-2-methyl-5-phosphomethylpyrimidine + ATP => 2-Methyl-4-amino-5-hydroxymethylpyrimidine diphosphate + ADP in the cytosol. phosphomethylpyrimidine kinase (EC 2.7.4.7), encoded by IB90_RS01755.
- 2-Methyl-4-amino-5-hydroxymethylpyrimidine diphosphate + 4-Methyl-5-(2-phosphoethyl)-thiazole + H+ => Diphosphate + Thiamin monophosphate in the cytosol. thiamine-phosphate diphosphorylase (EC 2.5.1.3), encoded by IB90_RS01750.
- ATP + Thiamin monophosphate => ADP + Thiamine diphosphate in the cytosol. thiamine-phosphate kinase (EC 2.7.4.16), encoded by WP_002867254.1 or IB90_RS01215.
- 5-amino-1-(5-phospho-D-ribosyl)imidazole + H2O + NAD+ => 4-Amino-2-methyl-5-phosphomethylpyrimidine + 2 Formate + 3 H+ + NADH in the cytosol. 4-amino-2-methyl-5-phosphomethylpyrimidine synthetase, no gene assigned.
- ATP + L-cysteine + 1-deoxy-D-xylulose 5-phosphate + L-tyrosine => 4-Hydroxy-benzyl alcohol + 4-Methyl-5-(2-phosphoethyl)-thiazole + L-alanine + AMP + CO2 + H2O + H+ + Diphosphate in the cytosol. thiazole phosphate synthesis, encoded by unknown gene and IB90_RS01585 and IB90_RS01575 and IB90_RS01580 and unknown gene and (IB90_RS03115 or WP_002858709.1).